One subsystem of AGORA2 Salmonella enterica subsp enterica serovar Agona str 34 H 09, a genome-scale metabolic model of Salmonella enterica subsp enterica serovar Agona str 34 H 09, version 2.01: 9 reactions and 10 genes.

- (S)-3-hydroxybutanoyl-CoA(4-) <=> (R)-3-hydroxybutanoyl-CoA(4-) in the cytosol. (S)-3-Hydroxybutanoyl-coa[c] 3-epimerase (EC 5.1.2.3), encoded by (SA34_RS07855 or SA34_RS23800) or (SA34_RS07855 or SA34_RS23800).
- Acetoacetyl-CoA + Acetate <=> Acetoacetate + Acetyl-CoA in the cytosol. Acetyl-CoA:acetoacetyl-CoA transferase, reversible (EC 2.8.3.8), encoded by SA34_RS13065 and SA34_RS13065.
- (R)-3-hydroxybutyrate + NAD+ <=> Acetoacetate + H+ + NADH in the cytosol. (R)-3-Hydroxybutanoate:NAD+ oxidoreductase (EC 1.1.1.30), encoded by SA34_RS10515.
- Acetate + Butanoyl-CoA <=> Acetyl-CoA + Butyrate in the cytosol. Acetyl-CoA:butyrate-CoA transferase, reversible (EC 2.8.3.8), encoded by SA34_RS13065 and SA34_RS13065.
- Glutaconoyl-CoA <=> crotonoyl-CoA(4-) + CO2 in the cytosol. Glutaconyl-1-CoA carboxy-lyase, encoded by WP_001180858.1.
- crotonoyl-CoA(4-) + H+ + NADH <=> Butanoyl-CoA + NAD+ in the cytosol. acyl-CoA dehydrogenase (butanoyl-CoA) (EC 1.3.8.1), encoded by SA34_RS24610.
- FAD + glutaryl-CoA(5-) + H+ => crotonoyl-CoA(4-) + CO2 + FADH2 in the cytosol. glutaryl-CoA dehydrogenase (EC 1.3.8.6), no gene assigned.
- H2O + NAD+ + Succinic semialdehyde <=> 2 H+ + NADH + Succinate in the cytosol. succinate-semialdehyde dehydrogenase (NAD), reversible (EC 1.2.1.16, 1.2.1.24), encoded by (SA34_RS19400 or SA34_RS26205) or WP_000450729.1.
- H2O + NADP+ + Succinic semialdehyde <=> 2 H+ + NADPH + Succinate in the cytosol. succinate-semialdehyde dehydrogenase (NADP), reversible (EC 1.2.1.16), encoded by SA34_RS07245.

Subsystem: Butanoate metabolism